Metabolic pathways - Dorea longicatena (part 1 of 5)
KEGG pathway dlo01100
Organism: Dorea longicatena (Prokaryotes > Bacteria > Clostridia > Dorea)
The steps and any description are KEGG's general ones. This genome's genes are matched to them by orthology.
Class: Pathway map

Fatty acid biosynthesis, elongation (module M00083, complete in this genome)
(1) Acetyl-[acyl-carrier protein] + Malonyl-[acyl-carrier protein] <=> Acetoacetyl-[acp]. Acetyl-[acyl-carrier protein] + Malonyl-[acyl-carrier protein] <=> Acetoacetyl-[acp] + CO2 + Acyl-carrier protein (R04355, EC 2.3.1.179). Catalysed by 3-oxoacyl-[acyl-carrier-protein] synthase II: fabF (K5I24_12425).
(2) Acetoacetyl-[acp] <=> (3R)-3-Hydroxybutanoyl-[acyl-carrier protein]. (3R)-3-Hydroxybutanoyl-[acyl-carrier protein] + NADP+ <=> Acetoacetyl-[acp] + NADPH + H+ (R04533, EC 1.1.1.100). Catalysed by 3-oxoacyl-[acyl-carrier protein] reductase: fabG (K5I24_05295), fabG (K5I24_12420), K5I24_12680.
(3) (3R)-3-Hydroxybutanoyl-[acyl-carrier protein] <=> But-2-enoyl-[acyl-carrier protein]. (3R)-3-Hydroxybutanoyl-[acyl-carrier protein] <=> But-2-enoyl-[acyl-carrier protein] + H2O (R04428, EC 4.2.1.59). Catalysed by 3-hydroxyacyl-[acyl-carrier-protein] dehydratase: fabZ (K5I24_12435).
(4) But-2-enoyl-[acyl-carrier protein] <=> Butyryl-[acp]. Butyryl-[acp] + NAD+ <=> But-2-enoyl-[acyl-carrier protein] + NADH + H+ (R04429, EC 1.3.1.9). Catalysed by enoyl-[acyl-carrier protein] reductase II: fabK (K5I24_12410).
(5) Butyryl-[acp] + Malonyl-[acyl-carrier protein] <=> 3-Oxohexanoyl-[acp]. Butyryl-[acp] + Malonyl-[acyl-carrier protein] <=> 3-Oxohexanoyl-[acp] + CO2 + Acyl-carrier protein (R04952, EC 2.3.1.179). Catalysed by 3-oxoacyl-[acyl-carrier-protein] synthase II: fabF.
(6) 3-Oxohexanoyl-[acp] <=> (3R)-3-Hydroxyhexanoyl-[acyl-carrier protein]. (3R)-3-Hydroxyhexanoyl-[acyl-carrier protein] + NADP+ <=> 3-Oxohexanoyl-[acp] + NADPH + H+ (R04953, EC 1.1.1.100). Catalysed by 3-oxoacyl-[acyl-carrier protein] reductase: fabG, K5I24_12680.
(7) (3R)-3-Hydroxyhexanoyl-[acyl-carrier protein] <=> trans-Hex-2-enoyl-[acp]. (3R)-3-Hydroxyhexanoyl-[acyl-carrier protein] <=> trans-Hex-2-enoyl-[acp] + H2O (R04954, EC 4.2.1.59). Catalysed by 3-hydroxyacyl-[acyl-carrier-protein] dehydratase: fabZ.
(8) trans-Hex-2-enoyl-[acp] <=> Hexanoyl-[acp]. Hexanoyl-[acp] + NAD+ <=> trans-Hex-2-enoyl-[acp] + NADH + H+ (R04955, EC 1.3.1.9). Catalysed by enoyl-[acyl-carrier protein] reductase II: fabK.
(9) Hexanoyl-[acp] + Malonyl-[acyl-carrier protein] <=> 3-Oxooctanoyl-[acp]. Hexanoyl-[acp] + Malonyl-[acyl-carrier protein] <=> 3-Oxooctanoyl-[acp] + CO2 + Acyl-carrier protein (R04957, EC 2.3.1.179). Catalysed by 3-oxoacyl-[acyl-carrier-protein] synthase II: fabF.
(10) 3-Oxooctanoyl-[acp] <=> (3R)-3-Hydroxyoctanoyl-[acyl-carrier protein]. (3R)-3-Hydroxyoctanoyl-[acyl-carrier protein] + NADP+ <=> 3-Oxooctanoyl-[acp] + NADPH + H+ (R04536, EC 1.1.1.100). Catalysed by 3-oxoacyl-[acyl-carrier protein] reductase: fabG, K5I24_12680.
(11) (3R)-3-Hydroxyoctanoyl-[acyl-carrier protein] <=> trans-Oct-2-enoyl-[acp]. (3R)-3-Hydroxyoctanoyl-[acyl-carrier protein] <=> trans-Oct-2-enoyl-[acp] + H2O (R04537, EC 4.2.1.59). Catalysed by 3-hydroxyacyl-[acyl-carrier-protein] dehydratase: fabZ.
(12) trans-Oct-2-enoyl-[acp] <=> Octanoyl-[acp]. Octanoyl-[acp] + NAD+ <=> trans-Oct-2-enoyl-[acp] + NADH + H+ (R04958, EC 1.3.1.9). Catalysed by enoyl-[acyl-carrier protein] reductase II: fabK.
(13) Octanoyl-[acp] + Malonyl-[acyl-carrier protein] <=> 3-Oxodecanoyl-[acp]. Octanoyl-[acp] + Malonyl-[acyl-carrier protein] <=> 3-Oxodecanoyl-[acp] + CO2 + Acyl-carrier protein (R04960, EC 2.3.1.179). Catalysed by 3-oxoacyl-[acyl-carrier-protein] synthase II: fabF.
(14) 3-Oxodecanoyl-[acp] <=> (3R)-3-Hydroxydecanoyl-[acyl-carrier protein]. (3R)-3-Hydroxydecanoyl-[acyl-carrier protein] + NADP+ <=> 3-Oxodecanoyl-[acp] + NADPH (R04534, EC 1.1.1.100). Catalysed by 3-oxoacyl-[acyl-carrier protein] reductase: fabG, K5I24_12680.
(15) (3R)-3-Hydroxydecanoyl-[acyl-carrier protein] <=> trans-Dec-2-enoyl-[acp]. (3R)-3-Hydroxydecanoyl-[acyl-carrier protein] <=> trans-Dec-2-enoyl-[acp] + H2O (R04535, EC 4.2.1.59). Catalysed by 3-hydroxyacyl-[acyl-carrier-protein] dehydratase: fabZ.
(16) trans-Dec-2-enoyl-[acp] <=> Decanoyl-[acp]. Decanoyl-[acp] + NAD+ <=> trans-Dec-2-enoyl-[acp] + NADH + H+ (R04961, EC 1.3.1.9). Catalysed by enoyl-[acyl-carrier protein] reductase II: fabK.
(17) Decanoyl-[acp] + Malonyl-[acyl-carrier protein] <=> 3-Oxododecanoyl-[acp]. Decanoyl-[acp] + Malonyl-[acyl-carrier protein] <=> 3-Oxododecanoyl-[acp] + CO2 + Acyl-carrier protein (R04963, EC 2.3.1.179). Catalysed by 3-oxoacyl-[acyl-carrier-protein] synthase II: fabF.
(18) 3-Oxododecanoyl-[acp] <=> (3R)-3-Hydroxydodecanoyl-[acyl-carrier protein]. (3R)-3-Hydroxydodecanoyl-[acyl-carrier protein] + NADP+ <=> 3-Oxododecanoyl-[acp] + NADPH + H+ (R04964, EC 1.1.1.100). Catalysed by 3-oxoacyl-[acyl-carrier protein] reductase: fabG, K5I24_12680.
(19) (3R)-3-Hydroxydodecanoyl-[acyl-carrier protein] <=> trans-Dodec-2-enoyl-[acp]. (3R)-3-Hydroxydodecanoyl-[acyl-carrier protein] <=> trans-Dodec-2-enoyl-[acp] + H2O (R04965, EC 4.2.1.59). Catalysed by 3-hydroxyacyl-[acyl-carrier-protein] dehydratase: fabZ.
(20) trans-Dodec-2-enoyl-[acp] <=> Dodecanoyl-[acyl-carrier protein]. Dodecanoyl-[acyl-carrier protein] + NAD+ <=> trans-Dodec-2-enoyl-[acp] + NADH + H+ (R04724, EC 1.3.1.9). Catalysed by enoyl-[acyl-carrier protein] reductase II: fabK.
(21) Dodecanoyl-[acyl-carrier protein] + Malonyl-[acyl-carrier protein] <=> 3-Oxotetradecanoyl-[acp]. Dodecanoyl-[acyl-carrier protein] + Malonyl-[acyl-carrier protein] <=> 3-Oxotetradecanoyl-[acp] + CO2 + Acyl-carrier protein (R04726, EC 2.3.1.179). Catalysed by 3-oxoacyl-[acyl-carrier-protein] synthase II: fabF.
(22) 3-Oxotetradecanoyl-[acp] <=> (3R)-3-Hydroxytetradecanoyl-[acyl-carrier protein]. (3R)-3-Hydroxytetradecanoyl-[acyl-carrier protein] + NADP+ <=> 3-Oxotetradecanoyl-[acp] + NADPH + H+ (R04566, EC 1.1.1.100). Catalysed by 3-oxoacyl-[acyl-carrier protein] reductase: fabG, K5I24_12680.
(23) (3R)-3-Hydroxytetradecanoyl-[acyl-carrier protein] <=> trans-Tetradec-2-enoyl-[acp]. (3R)-3-Hydroxytetradecanoyl-[acyl-carrier protein] <=> trans-Tetradec-2-enoyl-[acp] + H2O (R04568, EC 4.2.1.59). Catalysed by 3-hydroxyacyl-[acyl-carrier-protein] dehydratase: fabZ.
(24) trans-Tetradec-2-enoyl-[acp] <=> Tetradecanoyl-[acp]. Tetradecanoyl-[acp] + NAD+ <=> trans-Tetradec-2-enoyl-[acp] + NADH + H+ (R04966, EC 1.3.1.9). Catalysed by enoyl-[acyl-carrier protein] reductase II: fabK.
(25) Tetradecanoyl-[acp] + Malonyl-[acyl-carrier protein] <=> 3-Oxohexadecanoyl-[acp]. Tetradecanoyl-[acp] + Malonyl-[acyl-carrier protein] <=> 3-Oxohexadecanoyl-[acp] + CO2 + Acyl-carrier protein (R04968, EC 2.3.1.179). Catalysed by 3-oxoacyl-[acyl-carrier-protein] synthase II: fabF.
(26) 3-Oxohexadecanoyl-[acp] <=> (3R)-3-Hydroxypalmitoyl-[acyl-carrier protein]. (3R)-3-Hydroxypalmitoyl-[acyl-carrier protein] + NADP+ <=> 3-Oxohexadecanoyl-[acp] + NADPH + H+ (R04543, EC 1.1.1.100). Catalysed by 3-oxoacyl-[acyl-carrier protein] reductase: fabG, K5I24_12680.
(27) (3R)-3-Hydroxypalmitoyl-[acyl-carrier protein] <=> trans-Hexadec-2-enoyl-[acp]. (3R)-3-Hydroxypalmitoyl-[acyl-carrier protein] <=> trans-Hexadec-2-enoyl-[acp] + H2O (R04544, EC 4.2.1.59). Catalysed by 3-hydroxyacyl-[acyl-carrier-protein] dehydratase: fabZ.
(28) trans-Hexadec-2-enoyl-[acp] <=> Hexadecanoyl-[acp]. Hexadecanoyl-[acp] + NAD+ <=> trans-Hexadec-2-enoyl-[acp] + NADH + H+ (R04969, EC 1.3.1.9). Catalysed by enoyl-[acyl-carrier protein] reductase II: fabK.

Valine/isoleucine biosynthesis, pyruvate => valine / 2-oxobutanoate => isoleucine (module M00019, complete in this genome)
(1) Pyruvate <=> (S)-2-Acetolactate. (S)-2-Acetolactate + CO2 <=> 2 Pyruvate (R00226, EC 2.2.1.6). Catalysed by acetolactate synthase I/II/III large subunit: ilvB (K5I24_02280), ilvB (K5I24_03275); acetolactate synthase I/III small subunit: ilvN (K5I24_00915), ilvN (K5I24_03270).
(2) (S)-2-Acetolactate <=> 3-Hydroxy-3-methyl-2-oxobutanoic acid (R05071, EC 1.1.1.86). Catalysed by ketol-acid reductoisomerase: ilvC (K5I24_00920).
(3) 3-Hydroxy-3-methyl-2-oxobutanoic acid => (R)-2,3-Dihydroxy-3-methylbutanoate. (R)-2,3-Dihydroxy-3-methylbutanoate + NADP+ <=> 3-Hydroxy-3-methyl-2-oxobutanoic acid + NADPH + H+ (R04440, EC 1.1.1.86). Catalysed by ketol-acid reductoisomerase: ilvC.
* Alternative to steps 2-3: (S)-2-Acetolactate => (R)-2,3-Dihydroxy-3-methylbutanoate. (R)-2,3-Dihydroxy-3-methylbutanoate + NADP+ <=> (S)-2-Acetolactate + NADPH + H+ (R04439, EC 1.1.1.86). Catalysed by ketol-acid reductoisomerase: ilvC.
(4) (R)-2,3-Dihydroxy-3-methylbutanoate <=> 3-Methyl-2-oxobutanoic acid. (R)-2,3-Dihydroxy-3-methylbutanoate <=> 3-Methyl-2-oxobutanoic acid + H2O (R04441, EC 4.2.1.9). Catalysed by dihydroxy-acid dehydratase: ilvD (K5I24_02285).
(5) 3-Methyl-2-oxobutanoic acid <=> L-Valine. L-Valine + 2-Oxoglutarate <=> 3-Methyl-2-oxobutanoic acid + L-Glutamate (R01214, EC 2.6.1.42). Catalysed by branched-chain amino acid aminotransferase: K5I24_03265.
(6) New starting compound: 2-Oxobutanoate <=> (S)-2-Aceto-2-hydroxybutanoate. Pyruvate + 2-Oxobutanoate <=> (S)-2-Aceto-2-hydroxybutanoate + CO2 (R08648, EC 2.2.1.6). Catalysed by acetolactate synthase I/II/III large subunit: ilvB; acetolactate synthase I/III small subunit: ilvN.
(7) (S)-2-Aceto-2-hydroxybutanoate <=> (R)-3-Hydroxy-3-methyl-2-oxopentanoate (R05069, EC 1.1.1.86). Catalysed by ketol-acid reductoisomerase: ilvC.
(8) (R)-3-Hydroxy-3-methyl-2-oxopentanoate => (R)-2,3-Dihydroxy-3-methylpentanoate. (R)-2,3-Dihydroxy-3-methylpentanoate + NADP+ <=> (R)-3-Hydroxy-3-methyl-2-oxopentanoate + NADPH + H+ (R05068, EC 1.1.1.86). Catalysed by ketol-acid reductoisomerase: ilvC.
(9) (R)-2,3-Dihydroxy-3-methylpentanoate <=> (S)-3-Methyl-2-oxopentanoic acid. (R)-2,3-Dihydroxy-3-methylpentanoate <=> (S)-3-Methyl-2-oxopentanoic acid + H2O (R05070, EC 4.2.1.9). Catalysed by dihydroxy-acid dehydratase: ilvD.
(10) (S)-3-Methyl-2-oxopentanoic acid <=> L-Isoleucine. L-Isoleucine + 2-Oxoglutarate <=> (S)-3-Methyl-2-oxopentanoic acid + L-Glutamate (R02199, EC 2.6.1.42). Catalysed by branched-chain amino acid aminotransferase: K5I24_03265.

Histidine biosynthesis, PRPP => histidine (module M00026, complete in this genome)
(1) 5-Phospho-alpha-D-ribose 1-diphosphate <=> 1-(5-Phospho-D-ribosyl)-ATP. 1-(5-Phospho-D-ribosyl)-ATP + Diphosphate <=> ATP + 5-Phospho-alpha-D-ribose 1-diphosphate (R01071, EC 2.4.2.17). Catalysed by ATP phosphoribosyltransferase: hisG (K5I24_01255); ATP phosphoribosyltransferase regulatory subunit: hisZ (K5I24_01250).
(2) 1-(5-Phospho-D-ribosyl)-ATP <=> Phosphoribosyl-AMP. 1-(5-Phospho-D-ribosyl)-ATP + H2O <=> Phosphoribosyl-AMP + Diphosphate (R04035, EC 3.6.1.31). Catalysed by phosphoribosyl-AMP cyclohydrolase / phosphoribosyl-ATP pyrophosphohydrolase: hisIE (K5I24_01270).
(3) Phosphoribosyl-AMP <=> 5-(5-Phospho-D-ribosylaminoformimino)-1-(5-phosphoribosyl)-imidazole-4-carboxamide. Phosphoribosyl-AMP + H2O <=> 5-(5-Phospho-D-ribosylaminoformimino)-1-(5-phosphoribosyl)-imidazole-4-carboxamide (R04037, EC 3.5.4.19). Catalysed by phosphoribosyl-AMP cyclohydrolase / phosphoribosyl-ATP pyrophosphohydrolase: hisIE.
(4) 5-(5-Phospho-D-ribosylaminoformimino)-1-(5-phosphoribosyl)-imidazole-4-carboxamide <=> N-(5'-Phospho-D-1'-ribulosylformimino)-5-amino-1-(5''-phospho-D-ribosyl)-4-imidazolecarboxamide (R04640, EC 5.3.1.16). Catalysed by phosphoribosylformimino-5-aminoimidazole carboxamide ribotide isomerase: hisA (K5I24_04315).
(5) N-(5'-Phospho-D-1'-ribulosylformimino)-5-amino-1-(5''-phospho-D-ribosyl)-4-imidazolecarboxamide <=> D-erythro-1-(Imidazol-4-yl)glycerol 3-phosphate. N-(5'-Phospho-D-1'-ribulosylformimino)-5-amino-1-(5''-phospho-D-ribosyl)-4-imidazolecarboxamide + L-Glutamine <=> D-erythro-1-(Imidazol-4-yl)glycerol 3-phosphate + 1-(5'-Phosphoribosyl)-5-amino-4-imidazolecarboxamide + L-Glutamate (R04558, EC 4.3.2.10). Catalysed by imidazole glycerol-phosphate synthase subunit HisF: hisF (K5I24_15750); imidazole glycerol-phosphate synthase subunit HisH: hisH (K5I24_15745).
(6) D-erythro-1-(Imidazol-4-yl)glycerol 3-phosphate <=> 3-(Imidazol-4-yl)-2-oxopropyl phosphate. D-erythro-1-(Imidazol-4-yl)glycerol 3-phosphate <=> 3-(Imidazol-4-yl)-2-oxopropyl phosphate + H2O (R03457, EC 4.2.1.19). Catalysed by imidazoleglycerol-phosphate dehydratase: hisB (K5I24_01265).
(7) 3-(Imidazol-4-yl)-2-oxopropyl phosphate <=> L-Histidinol phosphate. L-Histidinol phosphate + 2-Oxoglutarate <=> 3-(Imidazol-4-yl)-2-oxopropyl phosphate + L-Glutamate (R03243, EC 2.6.1.9). Catalysed by histidinol-phosphate aminotransferase: hisC (K5I24_16245).
(8) L-Histidinol phosphate <=> L-Histidinol. L-Histidinol phosphate + H2O <=> L-Histidinol + Orthophosphate (R03013, EC 3.1.3.15). Catalysed by histidinol-phosphatase (PHP family): K5I24_00860.
(9) L-Histidinol <=> L-Histidinal. L-Histidinol + NAD+ <=> L-Histidinal + NADH + H+ (R03012, EC 1.1.1.23). Catalysed by histidinol dehydrogenase: hisD (K5I24_01260).
(10) L-Histidinal <=> L-Histidine. L-Histidinal + H2O + NAD+ <=> L-Histidine + NADH + H+ (R01163, EC 1.1.1.23). Catalysed by histidinol dehydrogenase: hisD.

Glycolysis (Embden-Meyerhof pathway), glucose => pyruvate (module M00001, complete in this genome)
(1) alpha-D-Glucose <=> alpha-D-Glucose 6-phosphate. ATP + alpha-D-Glucose <=> ADP + alpha-D-Glucose 6-phosphate (R01786, EC 2.7.1.2). Catalysed by glucokinase: K5I24_04375.
(2) alpha-D-Glucose 6-phosphate <=> D-Fructose 6-phosphate (R13199, EC 5.3.1.9). Catalysed by glucose-6-phosphate isomerase: K5I24_11765.
(3) D-Fructose 6-phosphate <=> D-Fructose 1,6-bisphosphate. ATP + D-Fructose 6-phosphate <=> ADP + D-Fructose 1,6-bisphosphate (R00756, EC 2.7.1.11). Catalysed by 6-phosphofructokinase 1: pfkA (K5I24_08695); ATP-dependent phosphofructokinase / diphosphate-dependent phosphofructokinase: K5I24_05810, K5I24_09245, K5I24_09385.
(4) D-Fructose 1,6-bisphosphate <=> Glycerone phosphate + D-Glyceraldehyde 3-phosphate (R01068, EC 4.1.2.13). Catalysed by fructose-bisphosphate aldolase, class II: K5I24_01925, fba (K5I24_12260), K5I24_14355.
(5) Glycerone phosphate <=> D-Glyceraldehyde 3-phosphate. D-Glyceraldehyde 3-phosphate <=> Glycerone phosphate (R01015, EC 5.3.1.1). Catalysed by triosephosphate isomerase (TIM): tpiA (K5I24_00875).
(6) D-Glyceraldehyde 3-phosphate <=> 3-Phospho-D-glyceroyl phosphate. D-Glyceraldehyde 3-phosphate + Orthophosphate + NAD+ <=> 3-Phospho-D-glyceroyl phosphate + NADH + H+ (R01061, EC 1.2.1.12). Catalysed by glyceraldehyde 3-phosphate dehydrogenase (phosphorylating): gap (K5I24_00865).
(7) 3-Phospho-D-glyceroyl phosphate <=> 3-Phospho-D-glycerate. ATP + 3-Phospho-D-glycerate <=> ADP + 3-Phospho-D-glyceroyl phosphate (R01512, EC 2.7.2.3). Catalysed by phosphoglycerate kinase: K5I24_00870.
(8) 3-Phospho-D-glycerate <=> 2-Phospho-D-glycerate. 2-Phospho-D-glycerate <=> 3-Phospho-D-glycerate (R01518, EC 5.4.2.12). Catalysed by 2,3-bisphosphoglycerate-independent phosphoglycerate mutase: gpmI (K5I24_00880).
(9) 2-Phospho-D-glycerate <=> Phosphoenolpyruvate. 2-Phospho-D-glycerate <=> Phosphoenolpyruvate + H2O (R00658, EC 4.2.1.11). Catalysed by enolase 1/2/3: eno (K5I24_14210).
(10) Phosphoenolpyruvate <=> Pyruvate. ATP + Pyruvate <=> ADP + Phosphoenolpyruvate (R00200, EC 2.7.1.40). Catalysed by pyruvate kinase: pyk (K5I24_02095).

Cobalamin biosynthesis, cobyrinate a,c-diamide => cobalamin (module M00122, complete in this genome)
(1) Cob(II)yrinate a,c diamide <=> Adenosyl cobyrinate a,c diamide. 2 ATP + 2 Cob(II)yrinate a,c diamide + [Reduced NADPH---hemoprotein reductase] <=> 2 Triphosphate + 2 Adenosyl cobyrinate a,c diamide + [Oxidized NADPH---hemoprotein reductase] (R12184, EC 2.5.1.17). Catalysed by cob(I)alamin adenosyltransferase: K5I24_07005.
(2) Adenosyl cobyrinate a,c diamide <=> Adenosyl cobyrinate hexaamide. Adenosyl cobyrinate a,c diamide + 4 L-Glutamine + 4 ATP + 4 H2O <=> Adenosyl cobyrinate hexaamide + 4 L-Glutamate + 4 Orthophosphate + 4 ADP (R05225, EC 6.3.5.10). Catalysed by adenosylcobyric acid synthase: K5I24_04535.
(3) Adenosyl cobyrinate hexaamide <=> Adenosyl cobinamide. ATP + Adenosyl cobyrinate hexaamide + (R)-1-Aminopropan-2-ol <=> ADP + Orthophosphate + Adenosyl cobinamide (R07302, EC 6.3.1.10). Catalysed by adenosylcobinamide-phosphate synthase: cbiB (K5I24_04550).
(4) Adenosyl cobinamide <=> Adenosyl cobinamide phosphate. Adenosyl cobinamide + ATP <=> Adenosyl cobinamide phosphate + ADP (R05221, EC 2.7.1.156). Catalysed by adenosylcobinamide kinase / adenosylcobinamide-phosphate guanylyltransferase: K5I24_04570. Alternatively: Adenosyl cobinamide + GTP <=> Adenosyl cobinamide phosphate + GDP (R06558, EC 2.7.1.156). Catalysed by adenosylcobinamide kinase / adenosylcobinamide-phosphate guanylyltransferase: K5I24_04570.
* Alternative to steps 3-4: Adenosyl cobyrinate hexaamide <=> Adenosyl cobinamide phosphate. Adenosyl cobyrinate hexaamide + D-1-Aminopropan-2-ol O-phosphate + ATP <=> Adenosyl cobinamide phosphate + ADP + Orthophosphate (R06529, EC 6.3.1.10). Catalysed by adenosylcobinamide-phosphate synthase: cbiB.
(5) Adenosyl cobinamide phosphate <=> Adenosine-GDP-cobinamide. Adenosyl cobinamide phosphate + GTP <=> Adenosine-GDP-cobinamide + Diphosphate (R05222, EC 2.7.7.62). Catalysed by adenosylcobinamide kinase / adenosylcobinamide-phosphate guanylyltransferase: K5I24_04570.
(6) New starting compound: Dimethylbenzimidazole <=> N1-(5-Phospho-alpha-D-ribosyl)-5,6-dimethylbenzimidazole. Nicotinate D-ribonucleotide + Dimethylbenzimidazole <=> Nicotinate + N1-(5-Phospho-alpha-D-ribosyl)-5,6-dimethylbenzimidazole + H+ (R04148, EC 2.4.2.21). Catalysed by nicotinate-nucleotide--dimethylbenzimidazole phosphoribosyltransferase: cobT (K5I24_04575).
(7) N1-(5-Phospho-alpha-D-ribosyl)-5,6-dimethylbenzimidazole <=> alpha-Ribazole. N1-(5-Phospho-alpha-D-ribosyl)-5,6-dimethylbenzimidazole + H2O <=> alpha-Ribazole + Orthophosphate (R04594, EC 3.1.3.73). Catalysed by alpha-ribazole phosphatase: K5I24_04555.
(8) Adenosine-GDP-cobinamide + alpha-Ribazole <=> Cobamide coenzyme. Cobamide coenzyme + GMP <=> Adenosine-GDP-cobinamide + alpha-Ribazole (R05223, EC 2.7.8.26). Catalysed by adenosylcobinamide-GDP ribazoletransferase: K5I24_04565.

Methionine biosynthesis, aspartate => homoserine => methionine (module M00017, complete in this genome)
(1) L-Aspartate <=> 4-Phospho-L-aspartate. ATP + L-Aspartate <=> ADP + 4-Phospho-L-aspartate (R00480, EC 2.7.2.4). Catalysed by aspartate kinase: K5I24_01410, K5I24_04295.
(2) 4-Phospho-L-aspartate <=> L-Aspartate 4-semialdehyde. L-Aspartate 4-semialdehyde + Orthophosphate + NADP+ <=> 4-Phospho-L-aspartate + NADPH + H+ (R02291, EC 1.2.1.11). Catalysed by aspartate-semialdehyde dehydrogenase: asd (K5I24_00470).
(3) L-Aspartate 4-semialdehyde <=> L-Homoserine. L-Homoserine + NAD+ <=> L-Aspartate 4-semialdehyde + NADH + H+ (R01773, EC 1.1.1.3). Catalysed by homoserine dehydrogenase: K5I24_03315, K5I24_04300. Alternatively: L-Homoserine + NADP+ <=> L-Aspartate 4-semialdehyde + NADPH + H+ (R01775, EC 1.1.1.3). Catalysed by homoserine dehydrogenase: K5I24_03315, K5I24_04300.
(4) L-Homoserine <=> O-Succinyl-L-homoserine. Succinyl-CoA + L-Homoserine <=> CoA + O-Succinyl-L-homoserine (R01777, EC 2.3.1.46). Catalysed by homoserine O-succinyltransferase/O-acetyltransferase: metA (K5I24_00200).
(5) O-Succinyl-L-homoserine <=> L-Cystathionine. O-Succinyl-L-homoserine + L-Cysteine <=> L-Cystathionine + Succinate (R03260, EC 2.5.1.48). Catalysed by cystathionine gamma-synthase: K5I24_13780.
(6) From the product of step 3: L-Homoserine <=> O-Phospho-L-homoserine. ATP + L-Homoserine <=> ADP + O-Phospho-L-homoserine (R01771, EC 2.7.1.39). Catalysed by phosphoserine / homoserine phosphotransferase: thrH (K5I24_07525).
(7) O-Phospho-L-homoserine <=> L-Cystathionine. Reaction R13363. No gene is listed for this step.
(8) L-Cystathionine <=> L-Homocysteine. L-Cystathionine + H2O <=> L-Homocysteine + Ammonia + Pyruvate (R01286, EC 4.4.1.13). Catalysed by cysteine-S-conjugate beta-lyase: K5I24_06445, K5I24_13785, K5I24_14615.
(9) L-Homocysteine <=> L-Methionine. 5-Methyltetrahydrofolate + L-Homocysteine <=> Tetrahydrofolate + L-Methionine (R00946, EC 2.1.1.13). Catalysed by 5-methyltetrahydrofolate--homocysteine methyltransferase: K5I24_01130.

Lysine biosynthesis, DAP aminotransferase pathway, aspartate => lysine (module M00527, complete in this genome)
(1) L-Aspartate <=> 4-Phospho-L-aspartate. Reaction R00480 (K5I24_01410, K5I24_04295), as in step 1 of module M00017.
(2) 4-Phospho-L-aspartate <=> L-Aspartate 4-semialdehyde. Reaction R02291 (asd), as in step 2 of module M00017.
(3) L-Aspartate 4-semialdehyde <=> (2S,4S)-4-Hydroxy-2,3,4,5-tetrahydrodipicolinate. L-Aspartate 4-semialdehyde + Pyruvate <=> (2S,4S)-4-Hydroxy-2,3,4,5-tetrahydrodipicolinate + H2O (R10147, EC 4.3.3.7). Catalysed by 4-hydroxy-tetrahydrodipicolinate synthase: dapA (K5I24_04335), dapA (K5I24_14345).
(4) (2S,4S)-4-Hydroxy-2,3,4,5-tetrahydrodipicolinate <=> 2,3,4,5-Tetrahydrodipicolinate. 2,3,4,5-Tetrahydrodipicolinate + NAD+ + H2O <=> (2S,4S)-4-Hydroxy-2,3,4,5-tetrahydrodipicolinate + NADH + H+ (R04198, EC 1.17.1.8). Catalysed by 4-hydroxy-tetrahydrodipicolinate reductase: dapB (K5I24_04330), dapB (K5I24_05340). Alternatively: 2,3,4,5-Tetrahydrodipicolinate + NADP+ + H2O <=> (2S,4S)-4-Hydroxy-2,3,4,5-tetrahydrodipicolinate + NADPH + H+ (R04199, EC 1.17.1.8). Catalysed by 4-hydroxy-tetrahydrodipicolinate reductase: dapB.
(5) 2,3,4,5-Tetrahydrodipicolinate <=> LL-2,6-Diaminoheptanedioate. LL-2,6-Diaminoheptanedioate + 2-Oxoglutarate <=> 2,3,4,5-Tetrahydrodipicolinate + L-Glutamate + H2O (R07613, EC 2.6.1.83). Catalysed by LL-diaminopimelate aminotransferase: K5I24_14075.
(6) LL-2,6-Diaminoheptanedioate <=> meso-2,6-Diaminoheptanedioate (R02735, EC 5.1.1.7). Catalysed by diaminopimelate epimerase: dapF (K5I24_14070), dapF (K5I24_15775).
(7) meso-2,6-Diaminoheptanedioate <=> L-Lysine. meso-2,6-Diaminoheptanedioate <=> L-Lysine + CO2 (R00451, EC 4.1.1.20). Catalysed by diaminopimelate decarboxylase: K5I24_02085.

Gluconeogenesis, oxaloacetate => fructose-6P (module M00003, complete in this genome)
(1) Oxaloacetate <=> Phosphoenolpyruvate. ATP + Oxaloacetate <=> ADP + Phosphoenolpyruvate + CO2 (R00341, EC 4.1.1.49). Catalysed by phosphoenolpyruvate carboxykinase (ATP): pckA (K5I24_04655).
(2) Phosphoenolpyruvate <=> 2-Phospho-D-glycerate. Reaction R00658 (eno), as in step 9 of module M00001.
(3) 2-Phospho-D-glycerate <=> 3-Phospho-D-glycerate. Reaction R01518 (gpmI), as in step 8 of module M00001.
(4) 3-Phospho-D-glycerate <=> 3-Phospho-D-glyceroyl phosphate. Reaction R01512 (K5I24_00870), as in step 7 of module M00001.
(5) 3-Phospho-D-glyceroyl phosphate <=> D-Glyceraldehyde 3-phosphate. Reaction R01061 (gap), as in step 6 of module M00001.
(6) D-Glyceraldehyde 3-phosphate <=> Glycerone phosphate. Reaction R01015 (tpiA), as in step 5 of module M00001.
(7) Glycerone phosphate + D-Glyceraldehyde 3-phosphate <=> D-Fructose 1,6-bisphosphate. Reaction R01068 (K5I24_01925, fba, K5I24_14355), as in step 4 of module M00001.
(8) D-Fructose 1,6-bisphosphate <=> D-Fructose 6-phosphate. D-Fructose 1,6-bisphosphate + H2O <=> D-Fructose 6-phosphate + Orthophosphate (R00762, EC 3.1.3.11). Catalysed by fructose-1,6-bisphosphatase III: K5I24_04325.

De novo pyrimidine biosynthesis, glutamine (+ PRPP) => UMP (module M00051, complete in this genome)
(1) L-Glutamine <=> Carbamoyl phosphate. 2 ATP + L-Glutamine + HCO3- + H2O <=> 2 ADP + Orthophosphate + L-Glutamate + Carbamoyl phosphate (R00575, EC 6.3.5.5). Catalysed by carbamoyl-phosphate synthase large subunit: carB (K5I24_02500); carbamoyl-phosphate synthase small subunit: K5I24_02505.
(2) Carbamoyl phosphate <=> N-Carbamoyl-L-aspartate. Carbamoyl phosphate + L-Aspartate <=> Orthophosphate + N-Carbamoyl-L-aspartate (R01397, EC 2.1.3.2). Catalysed by aspartate carbamoyltransferase catalytic subunit: pyrB (K5I24_02170); aspartate carbamoyltransferase regulatory subunit: K5I24_02175.
(3) N-Carbamoyl-L-aspartate <=> (S)-Dihydroorotate. (S)-Dihydroorotate + H2O <=> N-Carbamoyl-L-aspartate (R01993, EC 3.5.2.3). Catalysed by dihydroorotase: K5I24_05215.
(4) (S)-Dihydroorotate <=> Orotate. (S)-Dihydroorotate + NAD+ <=> Orotate + H+ + NADH (R01869, EC 1.3.1.14). Catalysed by dihydroorotate dehydrogenase electron transfer subunit: K5I24_15850; dihydroorotate dehydrogenase (NAD+) catalytic subunit: K5I24_15855.
(5) Orotate + 5-Phospho-alpha-D-ribose 1-diphosphate <=> Orotidine 5'-phosphate. Orotidine 5'-phosphate + Diphosphate <=> Orotate + 5-Phospho-alpha-D-ribose 1-diphosphate (R01870, EC 2.4.2.10). Catalysed by orotate phosphoribosyltransferase: pyrE (K5I24_15870).
(6) Orotidine 5'-phosphate <=> UMP. Orotidine 5'-phosphate <=> UMP + CO2 (R00965, EC 4.1.1.23). Catalysed by orotidine-5'-phosphate decarboxylase: pyrF (K5I24_15845).

Ornithine biosynthesis, glutamate => ornithine (module M00028, complete in this genome)
(1) L-Glutamate <=> N-Acetyl-L-glutamate. Acetyl-CoA + L-Glutamate <=> CoA + N-Acetyl-L-glutamate (R00259, EC 2.3.1.1). Catalysed by glutamate N-acetyltransferase / amino-acid N-acetyltransferase: argJ (K5I24_16130); N-acetylglutamate synthase: K5I24_16125.
(2) N-Acetyl-L-glutamate <=> N-Acetyl-L-glutamate 5-phosphate. ATP + N-Acetyl-L-glutamate <=> ADP + N-Acetyl-L-glutamate 5-phosphate (R02649, EC 2.7.2.8). Catalysed by acetylglutamate kinase: argB (K5I24_16135).
(3) N-Acetyl-L-glutamate 5-phosphate <=> N-Acetyl-L-glutamate 5-semialdehyde. N-Acetyl-L-glutamate 5-semialdehyde + Orthophosphate + NADP+ <=> N-Acetyl-L-glutamate 5-phosphate + NADPH + H+ (R03443, EC 1.2.1.38). Catalysed by N-acetyl-gamma-glutamyl-phosphate reductase: argC (K5I24_16120).
(4) N-Acetyl-L-glutamate 5-semialdehyde <=> N-Acetylornithine. N-Acetylornithine + 2-Oxoglutarate <=> N-Acetyl-L-glutamate 5-semialdehyde + L-Glutamate (R02283, EC 2.6.1.11). Catalysed by acetylornithine/N-succinyldiaminopimelate aminotransferase: K5I24_01165, K5I24_16140.
(5) N-Acetylornithine <=> L-Ornithine. N-Acetylornithine + L-Glutamate <=> L-Ornithine + N-Acetyl-L-glutamate (R02282, EC 2.3.1.35). Catalysed by glutamate N-acetyltransferase / amino-acid N-acetyltransferase: argJ.

NAD biosynthesis, aspartate => quinolinate => NAD (module M00115, complete in this genome)
(1) L-Aspartate <=> Iminoaspartate. L-Aspartate + Oxygen <=> Iminoaspartate + Hydrogen peroxide (R00481, EC 1.4.3.16). Catalysed by L-aspartate oxidase: K5I24_04720.
(2) Iminoaspartate <=> Quinolinate. Quinolinate + 2 H2O + Orthophosphate <=> Iminoaspartate + Glycerone phosphate (R04292, EC 2.5.1.72). Catalysed by quinolinate synthase: nadA (K5I24_13795).
(3) Quinolinate <=> Nicotinate D-ribonucleotide. Nicotinate D-ribonucleotide + Diphosphate + CO2 <=> Quinolinate + 5-Phospho-alpha-D-ribose 1-diphosphate (R03348, EC 2.4.2.19). Catalysed by nicotinate-nucleotide pyrophosphorylase (carboxylating): nadC (K5I24_04715).
(4) Nicotinate D-ribonucleotide <=> Deamino-NAD+. ATP + Nicotinate D-ribonucleotide <=> Diphosphate + Deamino-NAD+ (R03005, EC 2.7.7.18). Catalysed by nicotinate-nucleotide adenylyltransferase: nadD (K5I24_01450).
(5) Deamino-NAD+ <=> NAD+. ATP + Deamino-NAD+ + L-Glutamine + H2O <=> AMP + Diphosphate + NAD+ + L-Glutamate (R00257, EC 6.3.5.1). Catalysed by NAD+ synthase (glutamine-hydrolysing): K5I24_03180.

Pantothenate biosynthesis, valine/L-aspartate => pantothenate (module M00119, complete in this genome)
(1) L-Valine <=> 3-Methyl-2-oxobutanoic acid. Reaction R01214 (K5I24_03265), as in step 5 of module M00019.
(2) 3-Methyl-2-oxobutanoic acid <=> 2-Dehydropantoate. 5,10-Methylenetetrahydrofolate + 3-Methyl-2-oxobutanoic acid + H2O <=> Tetrahydrofolate + 2-Dehydropantoate (R01226, EC 2.1.2.11). Catalysed by 3-methyl-2-oxobutanoate hydroxymethyltransferase: panB (K5I24_07810).
(3) 2-Dehydropantoate <=> (R)-Pantoate. (R)-Pantoate + NADP+ <=> 2-Dehydropantoate + NADPH + H+ (R02472, EC 1.1.1.169). Catalysed by 2-dehydropantoate 2-reductase: K5I24_07435, K5I24_16420.
(4) New starting compound: L-Aspartate <=> beta-Alanine. L-Aspartate <=> beta-Alanine + CO2 (R00489, EC 4.1.1.11). Catalysed by aspartate 1-decarboxylase: K5I24_06390, K5I24_07795.
(5) (R)-Pantoate + beta-Alanine <=> Pantothenate. ATP + (R)-Pantoate + beta-Alanine <=> AMP + Diphosphate + Pantothenate (R02473, EC 6.3.2.1). Catalysed by pantoate--beta-alanine ligase: panC (K5I24_06395), panC (K5I24_07800).

Pentose phosphate pathway, non-oxidative phase, fructose-6P => ribose-5P (module M00007, complete in this genome)
(1) D-Fructose 6-phosphate + D-Glyceraldehyde 3-phosphate <=> D-Erythrose 4-phosphate + D-Xylulose 5-phosphate (R01067, EC 2.2.1.1). Catalysed by transketolase: K5I24_09210, K5I24_09215.
(2) D-Erythrose 4-phosphate + D-Fructose 6-phosphate <=> Sedoheptulose 7-phosphate + D-Glyceraldehyde 3-phosphate. Sedoheptulose 7-phosphate + D-Glyceraldehyde 3-phosphate <=> D-Erythrose 4-phosphate + D-Fructose 6-phosphate (R08575, EC 2.2.1.2). Catalysed by transaldolase: fsa (K5I24_09220).
(3) Sedoheptulose 7-phosphate + D-Glyceraldehyde 3-phosphate <=> D-Ribose 5-phosphate + D-Xylulose 5-phosphate (R01641, EC 2.2.1.1). Catalysed by transketolase: K5I24_09210, K5I24_09215.
(4) D-Xylulose 5-phosphate <=> D-Ribulose 5-phosphate. D-Ribulose 5-phosphate <=> D-Xylulose 5-phosphate (R01529, EC 5.1.3.1). Catalysed by ribulose-phosphate 3-epimerase: rpe (K5I24_14895).
(5) D-Ribulose 5-phosphate <=> D-Ribose 5-phosphate. D-Ribose 5-phosphate <=> D-Ribulose 5-phosphate (R01056, EC 5.3.1.6). Catalysed by ribose 5-phosphate isomerase B: rpiB (K5I24_12155), K5I24_14360.

Coenzyme A biosynthesis, pantothenate => CoA (module M00120, complete in this genome)
(1) Pantothenate <=> D-4'-Phosphopantothenate. ATP + Pantothenate <=> ADP + D-4'-Phosphopantothenate (R03018, EC 2.7.1.33). Catalysed by type III pantothenate kinase: K5I24_11190.
(2) D-4'-Phosphopantothenate <=> (R)-4'-Phosphopantothenoyl-L-cysteine. CTP + D-4'-Phosphopantothenate + L-Cysteine <=> CMP + Diphosphate + (R)-4'-Phosphopantothenoyl-L-cysteine (R04231, EC 6.3.2.5). Catalysed by phosphopantothenoylcysteine decarboxylase / phosphopantothenate---cysteine ligase: coaBC (K5I24_16015).
(3) (R)-4'-Phosphopantothenoyl-L-cysteine <=> Pantetheine 4'-phosphate. (R)-4'-Phosphopantothenoyl-L-cysteine <=> Pantetheine 4'-phosphate + CO2 (R03269, EC 4.1.1.36). Catalysed by phosphopantothenoylcysteine decarboxylase / phosphopantothenate---cysteine ligase: coaBC.
